One subsystem of Arnold2014_WT_Cntl_Loopless_100140 (HAHerrmann/FluxSamplingCol0Fum2), a genome-scale metabolic model of Arabidopsis thaliana: 5 reactions and 55 genes.

1. photosystem II, EC 1.10.3.9
   4 H+, proton [chloroplast] + 4 Photon [chloroplast] + 2 Oxidized plastoquinone [chloroplast] + 2 H2O, water [chloroplast] → 2 Reduced plastoquinone [chloroplast] + 4 H+, proton [lumen] + O2, oxygen [chloroplast]
   Genes: 2*(psbA [ATCG00020] and psbB [ATCG00680] and psbC [ATCG00280] and psbD [ATCG00270] and psbE [ATCG00580] and psbF [ATCG00570] and psbH [ATCG00710] and psbI [ATCG00080] and psbJ [ATCG00550] and psbK [ATCG00070] and psbL [ATCG00560] and psbM [ATCG00220] and psbN [ATCG00700] and (PSBO1 [AT5G66570] or PSBO2 [AT3G50820]) and PSBP-1 [AT1G06680] and (PSBQA [AT4G21280] or PSBQ-2 [AT4G05180]) and PSBR [AT1G79040] and NPQ4 [AT1G44575] and psbT [ATCG00690] and PSBTN [AT3G21055] and PSBW [AT2G30570] and PSBX [AT2G06520] and PSBY [AT1G67740] and psbZ [ATCG00300])

2. ATPase_h, EC 3.6.3.14
   3 Orthophosphate [chloroplast] + 3 ADP [chloroplast] + 14 H+, proton [lumen] → 11 H+, proton [chloroplast] + 3 ATP [chloroplast] + 3 H2O, water [chloroplast]
   Genes: FNR1 [AT5G66190] and FNR2 [AT1G20020]

3. cytochrom b6f complex, EC 1.10.99.1
   2 H+, proton [chloroplast] + 2 Oxidized plastocyanin [chloroplast] + Reduced plastoquinone [chloroplast] → Oxidized plastoquinone [chloroplast] + 2 Reduced plastocyanin [chloroplast] + 4 H+, proton [lumen]
   Genes: 2*(petA [ATCG00540] and petB [ATCG00720] and PETC [AT4G03280] and petD [ATCG00730] and petG [ATCG00600] and petL [ATCG00590] and AT2G26500 and petN [ATCG00210])

4. photosystem I, EC 1.97.1.12
   Reduced plastocyanin + Photon + Oxidized ferredoxin → Reduced ferredoxin + Oxidized plastocyanin  (chloroplast)
   Genes: psaA [ATCG00350] and psaB [ATCG00340] and psaC [ATCG01060] and (PSAD-1 [AT4G02770] or PSAD-2 [AT1G03130]) and (PSAE-1 [AT4G28750] or PSAE-2 [AT2G20260]) and PSAF [AT1G31330] and PSAG [AT1G55670] and (PSAH-1 [AT3G16140] or PSAH2 [AT1G52230]) and psaI [ATCG00510] and psaJ [ATCG00630] and PSAK [AT1G30380] and PSAL [AT4G12800] and PSAN [AT5G64040] and PSAO [AT1G08380] and PSI-P [AT2G46820]

5. ferredoxin-NADP reductase, EC 1.18.1.2
   NADP+ + H+, proton + 2 Reduced ferredoxin → NADPH + 2 Oxidized ferredoxin  (chloroplast)
   Genes: FNR1 [AT5G66190] and FNR2 [AT1G20020]

Subsystem: light reactions